A KEGG organism pathway
Organism: Alteromonas sp. 4B03 (Prokaryotes > Bacteria > other Gammaproteobacteria > Alteromonas)
Projected from a reference pathway through KEGG orthologs, so not all of it need apply to this organism.
Only part of this genome's gene assignments is listed here.

[Reactions]
Oxaloacetate + Propanoyl-CoA <=> 2-Methylcitrate. 2-Methylcitrate + CoA <=> Propanoyl-CoA + Oxaloacetate + H2O (R00931, EC 2.3.3.5). Catalysed by 2-methylcitrate synthase: prpC (VYL94_15365).
2-Methylcitrate => 2-Methyl-trans-aconitate. 2-Methylcitrate <=> 2-Methyl-trans-aconitate + H2O (R11263, EC 4.2.1.117). Catalysed by 2-methylcitrate dehydratase (2-methyl-trans-aconitate forming): acnD (VYL94_15370).
(2S,3R)-3-Hydroxybutane-1,2,3-tricarboxylate <=> Succinate. (2S,3R)-3-Hydroxybutane-1,2,3-tricarboxylate <=> Pyruvate + Succinate (R00409, EC 4.1.3.30). Catalysed by methylisocitrate lyase: prpB (VYL94_15360).
Propanoyl-CoA <=> Propionyladenylate. Propionyladenylate + CoA <=> AMP + Propanoyl-CoA (R00926, EC 6.2.1.1). Catalysed by acetyl-CoA synthetase: acs (VYL94_17395).
Propionyladenylate <=> Propanoate. ATP + Propanoate <=> Diphosphate + Propionyladenylate (R01354, EC 6.2.1.1). Catalysed by acetyl-CoA synthetase: acs.
Enzyme N6-(dihydrolipoyl)lysine => Enzyme N6-(lipoyl)lysine. Enzyme N6-(dihydrolipoyl)lysine + NAD+ <=> Enzyme N6-(lipoyl)lysine + NADH + H+ (R07618, EC 1.8.1.4). Catalysed by dihydrolipoyl dehydrogenase: lpdA (VYL94_14710).
Acetyl-CoA => Malonyl-CoA. ATP + Acetyl-CoA + HCO3- <=> ADP + Orthophosphate + Malonyl-CoA (R00742, EC 6.4.1.2). Catalysed by acetyl-CoA carboxylase, biotin carboxylase subunit: accC (VYL94_19335).
Succinate <=> Succinyl-CoA. ATP + Succinate + CoA <=> ADP + Orthophosphate + Succinyl-CoA (R00405, EC 6.2.1.5). Catalysed by succinyl-CoA synthetase alpha subunit: sucD (VYL94_09480); succinyl-CoA synthetase beta subunit: sucC (VYL94_09475).

This pathway is Propanoate metabolism - Alteromonas sp. 4B03.
KEGG pathway alts00640
Class: Metabolism > Carbohydrate metabolism
